1496.5987.PATRIC.KEGGprot.bhi (csbl/cdifficile_diet_interactions): Phenylalanine, tyrosine and tryptophan biosynthesis
Organism: an organism or community that the file does not name
15 reactions and 24 genes.
The model file names no subsystems; reactions are grouped by the subsystem or pathway that their identifiers have in BiGG, VMH, KEGG or MetaCyc, so a group may be only a fragment of its pathway.
Identifiers like cdf:CD630_18370 are KEGG genes, often of other species, which seem to stand in for this genome's matching genes.

- NADP + Shikimate <-> NADPH + 3-Dehydroshikimate + H+ in the cytosol. Shikimate 5-Dehydrogenase (EC 1.1.1.25, 1.1.1.282), encoded by cdf:CD630_18370 or fpla:A4U99_01790 or cdf:CD630_27080 or ptp:RCA23_c30470.
- 5-Dehydroquinate <-> H2O + 3-Dehydroshikimate in the cytosol. 3-DEHYDROQUINATE-DEHYDRATASE-RXN (EC 4.2.1.10), encoded by cdf:CD630_22170.
- Pretyrosine + H+ -> L-Phenylalanine + H2O + CO2 in the cytosol. L-Arogenate hydro-lyase (decarboxylating) (EC 4.2.1.51, 4.2.1.91), encoded by fva:FV113G1_16900 or ful:C4N20_13790 or cdf:CD630_18360 or spt:SPA1000 or alq:C7Y71_000395 or lne:FZC33_18180.
- ATP + Shikimate <-> 3-phosphoshikimate + ADP + H+ in the cytosol. ATP:shikimate 3-phosphotransferase (EC 2.7.1.71), encoded by cdf:CD630_18380.
- Phosphoenolpyruvate + 3-phosphoshikimate -> 5-O--1-Carboxyvinyl-3-phosphoshikimate + Phosphate in the cytosol. 3-Phosphoshikimate 1-Carboxyvinyltransferase (EC 2.5.1.19), encoded by cdf:CD630_18340.
- 5-O--1-Carboxyvinyl-3-phosphoshikimate -> Phosphate + Chorismate in the cytosol. Chorismate Synthase (EC 4.2.3.5), encoded by cdf:CD630_18350.
- Chorismate -> Prephenate in the cytosol. Chorismate Mutase (EC 5.4.99.5), encoded by jar:G7057_06415 or cdf:CD630_18360.
- Prephenate + H+ -> Phenylpyruvate + H2O + CO2 in the cytosol. Prephenate Dehydratase (EC 4.2.1.51, 4.2.1.91), encoded by fva:FV113G1_16900 or ful:C4N20_13790 or cdf:CD630_18360 or spt:SPA1000 or alq:C7Y71_000395 or lne:FZC33_18180.
- Oxaloacetate + Pretyrosine <-> L-Aspartate + Prephenate in the cytosol. L-arogenate:2-oxoglutarate aminotransferase (EC 2.6.1.57, 2.6.1.78), encoded by cdf:CD630_23820 or mdv:C5Q96_00430.
- NAD + Prephenate -> NADH + CO2 + p-hydroxyphenylpyruvate in the cytosol. Prephenate Dehydrogenase (EC 1.3.1.12), encoded by cdf:CD630_18390.
- L-Glutamine + Chorismate -> Pyruvate + L-Glutamate + H+ + Anthranilate in the cytosol. ANS (EC 4.1.3.27), encoded by sen:SACE_5354 or bba:Bd0234.
- Anthranilate + PRPP -> N-5-phosphoribosyl-anthranilate + PPi + H+ in the cytosol. ANPRT (EC 2.4.2.18), encoded by daa:AKL17_1428.
- NH3 + Chorismate -> H2O + Pyruvate + H+ + Anthranilate in the cytosol. Chorismate Pyruvate-Lyase (Amino-Accepting; Anthranilate-Forming) (EC 4.1.3.27), encoded by sen:SACE_5354 or bba:Bd0234.
- H2O + Phosphoenolpyruvate + D-Erythrose4-phosphate -> DAHP + Phosphate in the cytosol. Dahpsyn-Rxn.N (EC 2.5.1.54, 4.1.2.15), encoded by cdf:CD630_18320 or cdf:CD630_14530.
- DAHP -> Phosphate + 5-Dehydroquinate in the cytosol. 3-Dehydroquinate-Synthase-Rxn.D (EC 4.2.3.4), encoded by cdf:CD630_18330.